One subsystem of Bradyrhizobium_sp__Leaf396_SEED_model (roschlec/phdproject), a genome-scale metabolic model of Bradyrhizobium sp. Leaf396: 24 reactions and 57 genes.
The model file names no subsystems; reactions are grouped by the subsystem or pathway that their identifiers have in BiGG, VMH, KEGG or MetaCyc, so a group may be only a fragment of its pathway.

- ATP + Oxaloacetate → ADP + CO2 + Phosphoenolpyruvate in the cytosol_0. ATP oxaloacetate carboxy lyase transphosphorylatingphosphoenolpyruvate forming (EC 4.1.1.49), encoded by fig|1736363.4.peg.1732.
- Oxaloacetate + ITP ⇌ CO2 + Phosphoenolpyruvate + IDP in the cytosol_0. ITP oxaloacetate carboxy lyase adding ITP phosphoenolpyruvate forming (EC 4.1.1.32), encoded by fig|1736363.4.peg.538.
- ATP + Pyruvate ⇌ ADP + Phosphoenolpyruvate + H+ in the cytosol_0. ATP pyruvate 2 O phosphotransferase (EC 2.7.1.40), encoded by fig|1736363.4.peg.1963.
- 2-Phospho-D-glycerate ⇌ H2O + Phosphoenolpyruvate in the cytosol_0. 2 phospho D glycerate hydro lyase phosphoenolpyruvate forming (EC 4.2.1.11), encoded by fig|1736363.4.peg.6767 or fig|1736363.4.peg.4451.
- Oxaloacetate + GTP → CO2 + GDP + Phosphoenolpyruvate in the cytosol_0. GTP oxaloacetate carboxy lyase adding GTPphosphoenolpyruvate forming (EC 4.1.1.32), encoded by fig|1736363.4.peg.538.
- NAD + L-Lactate ⇌ NADH + Pyruvate + H+ in the cytosol_0. (S)-Lactate:NAD+ oxidoreductase (EC 1.1.1.27), encoded by fig|1736363.4.peg.2351 or fig|1736363.4.peg.2351.
- Pyruvate + TPP + H+ → CO2 + 2-Hydroxyethyl-ThPP in the cytosol_0. pyruvate thiamin diphosphate acetaldehydetransferase decarboxylating (EC 1.2.4.1, 2.2.1.6, 4.1.1.1), encoded by ((fig|1736363.4.peg.6024 or fig|1736363.4.peg.3067 or fig|1736363.4.peg.2796 or fig|1736363.4.peg.2564 or fig|1736363.4.peg.25 or fig|1736363.4.peg.5880) and fig|1736363.4.peg.3068) or fig|1736363.4.peg.1521 or (fig|1736363.4.peg.6775 and fig|1736363.4.peg.6776).
- Lipoamide + 2-Hydroxyethyl-ThPP ⇌ TPP + S-Acetyldihydrolipoamide in the cytosol_0. 2-(alpha-Hydroxyethyl)thiamine diphosphate:lipoamide (EC 1.2.4.1), encoded by fig|1736363.4.peg.1521 or (fig|1736363.4.peg.6776 and fig|1736363.4.peg.6775).
- Acetyl-CoA + Dihydrolipoamide ⇌ CoA + S-Acetyldihydrolipoamide in the cytosol_0. acetyl-CoA:enzyme N6-(dihydrolipoyl)lysine S-acetyltransferase (EC 2.3.1.12), encoded by fig|1736363.4.peg.6779.
- 2-Phospho-D-glycerate ⇌ 3-Phosphoglycerate in the cytosol_0. 2-Phospho-D-glycerate 2,3-phosphomutase (EC 5.4.2.1, 5.4.2.11, 5.4.2.12), encoded by fig|1736363.4.peg.6416.
- ATP + 3-Phosphoglycerate ⇌ ADP + 1,3-Bisphospho-D-glycerate in the cytosol_0. ATP:3-phospho-D-glycerate 1-phosphotransferase (EC 2.7.2.3), encoded by fig|1736363.4.peg.4589.
- NAD + Phosphate + Glyceraldehyde3-phosphate ⇌ NADH + H+ + 1,3-Bisphospho-D-glycerate in the cytosol_0. D-Glyceraldehyde-3-phosphate:NAD+ oxidoreductase(phosphorylating) (EC 1.2.1.12, 1.2.1.59), encoded by fig|1736363.4.peg.4590.
- H+ + 1,3-Bisphospho-D-glycerate ⇌ DPG in the cytosol_0. 3 phospho D glycerate 1 2 phosphomutase (EC 5.4.2.1, 5.4.2.4), encoded by fig|1736363.4.peg.5192.
- NADPH + H+ + 1,3-Bisphospho-D-glycerate → NADP + Phosphate + Glyceraldehyde3-phosphate in the cytosol_0. D-Glyceraldehyde-3-phosphate:NADP+ oxidoreductase(phosphorylating) (EC 1.2.1.13, 1.2.1.59), encoded by fig|1736363.4.peg.4590 or (fig|1736363.4.peg.593 or fig|1736363.4.peg.713).
- Glyceraldehyde3-phosphate ⇌ Glycerone-phosphate in the cytosol_0. D glyceraldehyde 3 phosphate aldose ketose isomerase (EC 5.3.1.1), encoded by fig|1736363.4.peg.6760.
- NAD + Ethanol ⇌ NADH + H+ + Acetaldehyde in the cytosol_0. Ethanol:NAD+ oxidoreductase (EC 1.1.1.1, 1.1.1.71), encoded by (fig|1736363.4.peg.93 or fig|1736363.4.peg.3401 or fig|1736363.4.peg.5721 or fig|1736363.4.peg.7070 or fig|1736363.4.peg.5351 or fig|1736363.4.peg.5528 or fig|1736363.4.peg.1206 or fig|1736363.4.peg.714 or fig|1736363.4.peg.1486 or fig|1736363.4.peg.3698 or fig|1736363.4.peg.5587 or fig|1736363.4.peg.3445) or (fig|1736363.4.peg.1206 or fig|1736363.4.peg.1486 or fig|1736363.4.peg.714 or fig|1736363.4.peg.3698 or fig|1736363.4.peg.5351 or fig|1736363.4.peg.5528 or fig|1736363.4.peg.5587 or fig|1736363.4.peg.3445 or fig|1736363.4.peg.93 or fig|1736363.4.peg.7070 or fig|1736363.4.peg.5721 or fig|1736363.4.peg.3401).
- H2O + NAD + Acetaldehyde → NADH + Acetate + 2 H+ in the cytosol_0. Acetaldehyde:NAD+ oxidoreductase (EC 1.2.1.3, 1.2.1.5), encoded by fig|1736363.4.peg.2720 or fig|1736363.4.peg.2563 or fig|1736363.4.peg.3415 or fig|1736363.4.peg.4463 or fig|1736363.4.peg.5586 or fig|1736363.4.peg.1522 or fig|1736363.4.peg.6774 or fig|1736363.4.peg.5585.
- ATP + CoA + Acetate ⇌ ADP + Phosphate + Acetyl-CoA in the cytosol_0. Acetate:CoA ligase (ADP-forming) (EC 6.2.1.13), encoded by fig|1736363.4.peg.5831.
- ATP + CoA + Acetate ⇌ PPi + AMP + Acetyl-CoA + H+ in the cytosol_0. Acetate:CoA ligase (AMP-forming) (EC 6.2.1.1), encoded by fig|1736363.4.peg.5055 or fig|1736363.4.peg.7114 or fig|1736363.4.peg.846 or fig|1736363.4.peg.3705 or fig|1736363.4.peg.6300 or fig|1736363.4.peg.7458 or fig|1736363.4.peg.3328.
- Glucose-1-phosphate ⇌ D-glucose-6-phosphate in the cytosol_0. alpha-D-Glucose 1-phosphate 1,6-phosphomutase (EC 5.4.2.2, 5.4.2.5), encoded by fig|1736363.4.peg.1364 or fig|1736363.4.peg.1319.
- D-glucose-6-phosphate ⇌ beta-D-Glucose 6-phosphate in the cytosol_0. alpha-D-Glucose 6-phosphate ketol-isomerase (EC 5.1.3.15, 5.3.1.9), encoded by fig|1736363.4.peg.2841.
- beta-D-Glucose 6-phosphate ⇌ D-fructose-6-phosphate in the cytosol_0. beta-D-Glucose 6-phosphate ketol-isomerase (EC 5.3.1.9), encoded by fig|1736363.4.peg.2841.
- ATP + beta-D-Glucose ⇌ ADP + H+ + beta-D-Glucose 6-phosphate in the cytosol_0. ATP beta D glucose 6 phosphotransferase (EC 2.7.1.1, 2.7.1.2), encoded by fig|1736363.4.peg.2621.
- D-Glucose ⇌ beta-D-Glucose in the cytosol_0. D glucose 1 epimerase (EC 5.1.3.3), encoded by fig|1736363.4.peg.5792.

Genes: fig|1736363.4.peg.1732, fig|1736363.4.peg.1521, fig|1736363.4.peg.6776, fig|1736363.4.peg.6775, fig|1736363.4.peg.5831, fig|1736363.4.peg.538, fig|1736363.4.peg.1963, fig|1736363.4.peg.4590, fig|1736363.4.peg.2720, fig|1736363.4.peg.2563, fig|1736363.4.peg.3415, fig|1736363.4.peg.4463, fig|1736363.4.peg.5586, fig|1736363.4.peg.1522, fig|1736363.4.peg.6774, fig|1736363.4.peg.5585, fig|1736363.4.peg.2841, fig|1736363.4.peg.2351, fig|1736363.4.peg.6760, fig|1736363.4.peg.6779, fig|1736363.4.peg.2621, fig|1736363.4.peg.4589, fig|1736363.4.peg.6416, fig|1736363.4.peg.93, fig|1736363.4.peg.3401, fig|1736363.4.peg.5721, fig|1736363.4.peg.7070, fig|1736363.4.peg.5351, fig|1736363.4.peg.5528, fig|1736363.4.peg.1206, fig|1736363.4.peg.714, fig|1736363.4.peg.1486, fig|1736363.4.peg.3698, fig|1736363.4.peg.5587, fig|1736363.4.peg.3445, fig|1736363.4.peg.6024, fig|1736363.4.peg.3067, fig|1736363.4.peg.2796, fig|1736363.4.peg.2564, fig|1736363.4.peg.25, fig|1736363.4.peg.5880, fig|1736363.4.peg.3068, fig|1736363.4.peg.6767, fig|1736363.4.peg.4451, fig|1736363.4.peg.5055, fig|1736363.4.peg.7114, fig|1736363.4.peg.846, fig|1736363.4.peg.3705, fig|1736363.4.peg.6300, fig|1736363.4.peg.7458, fig|1736363.4.peg.3328, fig|1736363.4.peg.5192, fig|1736363.4.peg.593, fig|1736363.4.peg.713, fig|1736363.4.peg.1364, fig|1736363.4.peg.1319, fig|1736363.4.peg.5792

Subsystem: Glycolysis / Gluconeogenesis